One subsystem of SRR9219989.asm1 (Gibbons-Lab/2021_microbiome_course_data), a genome-scale metabolic model of an organism or community that the file does not name: 3 reactions and 4 genes.
The model file names no subsystems; reactions are grouped by the subsystem or pathway that their identifiers have in BiGG, VMH, KEGG or MetaCyc, so a group may be only a fragment of its pathway.

1. 6 aminopenicillanic acid transport via outer membrane porin
   6 Aminopenicillanic acid [extracellular space] <=> 6 Aminopenicillanic acid [periplasm]
   Genes: k141_149_27 or k141_270_40 or k141_29_101 or k141_98_69

2. Penicillin Amidase, EC 3.5.1.11
   H2O + Penicillin G C16H18N2O4S <=> 6 Aminopenicillanic acid + Phenylacetic acid  (periplasm)

3. Penicillin transport via outer membrane porin
   Penicillin G C16H18N2O4S [extracellular space] <=> Penicillin G C16H18N2O4S [periplasm]
   Genes: k141_149_27 or k141_270_40 or k141_29_101 or k141_98_69

Genes: k141_149_27, k141_270_40, k141_29_101, k141_98_69

Subsystem: penicillin breakdown